Lysine biosynthesis in Lactiplantibacillus pentosus
Subsystem of Lactobacillus pentosus strain SLC13 (Tjmoutinho/Lactobacillus), a genome-scale metabolic model of Lactiplantibacillus pentosus. It holds 7 reactions and 4 genes.
The model file names no subsystems; reactions are grouped by the subsystem or pathway that their identifiers have in BiGG, VMH, KEGG or MetaCyc, so a group may be only a fragment of its pathway.

1. N6-Acetyl-LL-2,6-diaminoheptanedioate amidohydrolase, EC 3.5.1.47
   H2O + N-acetyl-LL-2,6-diaminopimelate ⇌ Acetate + LL-2,6-Diaminopimelate  (cytosol)
   Genes: 1589_._15_._peg_._2986

2. LL-2,6-Diaminoheptanedioate 2-epimerase, EC 5.1.1.7
   LL-2,6-Diaminopimelate ⇌ meso-2,6-Diaminopimelate  (cytosol)
   Genes: 1589_._15_._peg_._3070

3. meso-2,6-diaminoheptanedioate carboxy-lyase (L-lysine-forming), EC 4.1.1.20
   H+ + meso-2,6-Diaminopimelate ⇌ CO2 + L-Lysine  (cytosol)
   Genes: 1589_._15_._peg_._129

4. UDP-N-acetylmuramoyl-L-alanyl-D-glutamate:(L)-meso-2,6-diaminoheptanedioate gamma-ligase (ADP-forming), EC 6.3.2.13
   ATP + meso-2,6-Diaminopimelate + UDP-N-acetylmuramoyl-L-alanyl-D-glutamate → ADP + Phosphate + H+ + UDP-N-acetylmuramoyl-L-alanyl-D-gamma-glutamyl-meso-2-6-diaminopimelate  (cytosol)

5. UDP-N-acetylmuramoyl-L-alanyl-D-glutamyl-meso-2,6-diaminoheptanedioate:D-alanyl-D-alanine ligase(ADP-forming), EC 6.3.2.10, 6.3.2.15
   ATP + Ala-Ala + UDP-N-acetylmuramoyl-L-alanyl-D-gamma-glutamyl-meso-2-6-diaminopimelate → ADP + Phosphate + H+ + UDP-N-acetylmuramoyl-L-alanyl-D-glutamyl-6-carboxy-L-lysyl-D-alanyl- D-alanine  (cytosol)

6. rxn03012, EC 3.5.99.-
   L-2-Amino-6-oxopimelate → H2O + H+ + tetrahydrodipicolinate  (cytosol)

7. Acetyl-CoA:L-2,3,4,5-tetrahydrodipicolinate N2-acetyltransferase, EC 2.3.1.89
   H2O + Acetyl-CoA + tetrahydrodipicolinate ⇌ CoA + L-2-Acetamido-6-oxopimelate  (cytosol)
   Genes: 1589_._15_._peg_._2985

Genes: 1589_._15_._peg_._2985, 1589_._15_._peg_._3070, 1589_._15_._peg_._2986, 1589_._15_._peg_._129